Sulfur relay system - Mycoplasmopsis agalactiae 5632
KEGG pathway mal04122
Organism: Mycoplasmopsis agalactiae 5632 (Prokaryotes > Bacteria > Mycoplasmatota > Mycoplasmopsis)
Derived from the reference map by orthology, which does not show that the pathway is active here.
Class: Genetic Information Processing > Folding, sorting and degradation

[Genes]
- trmU (MAGa4410): TRNA(5 methylaminomethyl 2 thiouridylate) methyltransferase [K00566; EC 2.8.1.13]
- thiI (MAGa1370): Thiamine biosynthesis protein thiI [K03151; EC 2.8.1.4]
